One subsystem of Core_model_1_0_0_alpha (Toepfer-Lab/C3-C4_spectrum), a genome-scale metabolic model of an organism or community that the file does not name: 6 reactions.

reaction | equation | compartment | EC | gene rule | PMID
RIBULP3EPIM-RXN:ribulose phosphate 3-epimerase | RIBULOSE-5P ⇌ XYLULOSE-5-PHOSPHATE | cytoplasm | 5.1.3.1 | - | -
1TRANSKETO-RXN:Transketolase | Glyceraldehyde3-phosphate + D-SEDOHEPTULOSE-7-P ⇌ XYLULOSE-5-PHOSPHATE + RIBOSE_5P | plastid | 2.2.1.1 | - | -
RIB5PISOM-RXN:Ribose 5-phosphate epimerase | RIBOSE_5P ⇌ RIBULOSE-5P | plastid | 5.3.1.6 | - | -
RIBULP3EPIM-RXN:ribulose phosphate 3-epimerase | RIBULOSE-5P ⇌ XYLULOSE-5-PHOSPHATE | plastid | 5.1.3.1 | - | -
2TRANSKETO-RXN:Transketolase | XYLULOSE-5-PHOSPHATE + ERYTHROSE-4P ⇌ FRUCTOSE-6P + Glyceraldehyde3-phosphate | plastid | 2.2.1.1 | - | -
TRANSALDOL-RXN:Transaldolase | Glyceraldehyde3-phosphate + D-SEDOHEPTULOSE-7-P ⇌ ERYTHROSE-4P + FRUCTOSE-6P | plastid | 2.2.1.2 | - | -

Subsystem: pentose phosphate pathway (non-oxidative branch) I